Purine metabolism in Senegalimassilia anaerobia JC110 type strain JC110
Subsystem of EMBL GEMs Senegalimassilia anaerobia JC110 type strain JC110, a genome-scale metabolic model of Senegalimassilia anaerobia JC110 type strain JC110. It holds 4 reactions and 1 gene.
The model file names no subsystems; reactions are grouped by the subsystem or pathway that their identifiers have in BiGG, VMH, KEGG or MetaCyc, so a group may be only a fragment of its pathway.

1. Deoxyadenosine kinase, EC 2.7.1.76
   ATP + Deoxyadenosine -> ADP + DAMP + H+  (cytosol)

2. Deoxyguanosine kinase, EC 2.7.1.113, 2.7.1.145, 2.7.1.74
   ATP + Deoxyguanosine -> ADP + DGMP + H+  (cytosol)

3. Gnnuc, EC 3.2.2.8
   Guanosine + H2O -> Guanine + D-Ribose  (cytosol)

4. Nucleoside diphosphate kinase  ATPIDP, EC 2.7.4.6
   ATP + IDP -> ADP + ITP  (cytosol)
   Genes: ndk